One subsystem of AGORA2 Streptococcus agalactiae GB00279, a genome-scale metabolic model of Streptococcus agalactiae GB00279, version 2.01: 10 reactions and 14 genes.

reaction | equation | compartment | EC | gene rule | PMID
D-Glyceraldehyde 3-phosphate phosphatase | L-arginine + Glyceraldehyde 3-phosphate ⇌ H+ + L-N2-(2-Carboxyethyl)arginine + phosphate | cytosol | - | SAG0323_RS112565 or murA [WP_000357877.1] or WP_001226242.1 or SAG0323_RS112680 | -
Carboxylic Acid Dissociation | CO2 + H2O ⇌ H+ + Bicarbonate | cytosol | 4.2.1.1 | SAG0323_RS120865 or (WP_000214742.1 or QOR44_RS02155 [WP_000683375.1]) | -
Peptidylproline Cis-Trans-Isomerase | Peptidylproline-(Omega=0) ⇌ Peptidylproline-(Omega=180) | cytosol | 5.2.1.8 | WP_000933071.1 | -
S-Adenosyl-L-Methionine:tRNA Guanine N7-Methyltransferase; | tRNA-Containing-N7-Methylguanine + S-Adenosyl-L-homocysteine + H+ ⇌ tRNA-Guanine + S-Adenosyl-L-methionine | cytosol | 2.1.1.33 | WP_000670052.1 | -
alcohol:NAD+ oxidoreductase | 2-Hydroxymethylnaphthalene + NAD+ ⇌ 2-Naphthaldehyde + H+ + NADH | cytosol | - | QOR44_RS07990 [WP_001200719.1] or SAG0323_RS113585 or SAG0323_RS117095 or SAG0323_RS117100 | -
alcohol:NAD+ oxidoreductase | 1-Hydroxymethylnaphthalene + NAD+ ⇌ 1-Naphthaldehyde + H+ + NADH | cytosol | - | SAG0323_RS117095 or SAG0323_RS113585 or SAG0323_RS117100 or QOR44_RS07990 [WP_001200719.1] | -
primary_alcohol:NAD+ oxidoreductase | Primary alcohol + NAD+ ⇌ Aldehyde + H+ + NADH | cytosol | - | SAG0323_RS113585 or SAG0323_RS117100 or SAG0323_RS117095 or QOR44_RS07990 [WP_001200719.1] | -
Secondary_alcohol:NAD+ oxidoreductase | Secondary alcohol + NAD+ ⇌ H+ + Ketone + NADH | cytosol | - | QOR44_RS07990 [WP_001200719.1] or SAG0323_RS113585 or SAG0323_RS117100 or SAG0323_RS117095 | -
CTP:D-Tagatose 6-Phosphate 1-Phosphotransferase | D-tagatofuranose 6-phosphate(2-) + CTP ⇌ D-tagatofuranose 1,6-bisphosphate(4-) + CDP + H+ | cytosol | - | SAG0323_RS115405 | -
ITP:D-Tagatose 6-Phosphate 1-Phosphotransferase | D-tagatofuranose 6-phosphate(2-) + ITP(3-) ⇌ D-tagatofuranose 1,6-bisphosphate(4-) + H+ + IDP(3-) | cytosol | - | SAG0323_RS115405 | -

Subsystem: Miscellaneous